Pathway: Methane metabolism - Acinetobacter sp. C32I
KEGG pathway accx00680
Organism: Acinetobacter sp. C32I
The steps and any description are KEGG's general ones. This genome's genes are matched to them by orthology.
Only part of this genome's gene assignments is listed here.
Class: Metabolism > Energy metabolism

Reactions
* Phosphoenolpyruvate => Oxaloacetate. Orthophosphate + Oxaloacetate <=> H2O + Phosphoenolpyruvate + CO2 (R00345, EC 4.1.1.31). Catalysed by phosphoenolpyruvate carboxylase: ppc (NDN13_14210).
* Acetyl phosphate <=> Acetyl-CoA. Acetyl-CoA + Orthophosphate <=> CoA + Acetyl phosphate (R00230, EC 2.3.1.8). Catalysed by phosphate acetyltransferase: pta (NDN13_11805).
* O-Phospho-L-serine => L-Serine. O-Phospho-L-serine + H2O <=> L-Serine + Orthophosphate (R00582, EC 3.1.3.3). Catalysed by phosphoserine phosphatase: serB (NDN13_13995).
* S-(Hydroxymethyl)glutathione => S-Formylglutathione. S-(Hydroxymethyl)glutathione + NAD+ <=> S-Formylglutathione + NADH + H+ (R06983, EC 1.1.1.284). Catalysed by S-(hydroxymethyl)glutathione dehydrogenase / alcohol dehydrogenase: NDN13_04980.
